Model Exported from COBRA Toolbox (CarolinSchulte/bacteroid-metabolism): genome-scale metabolic model of an organism or community that the file does not name
File bacteroid_Thr_ECM.xml in the GitHub repository CarolinSchulte/bacteroid-metabolism.

The model has 246 reactions, 220 metabolites and 315 genes. Metabolites by compartment: cytosol_0 204, extracellular_0 16.

Subsystems (reactions, genes):
- Central carbon metabolism: 44, 51
- Tryptophan, tyrosine, phenylalanine metabolism: 21, 28
- Glycine, serine, threonine metabolism: 17, 17
- Valine, leucine, isoleucine metabolism: 17, 10
- Sink reactions: 17, 0
- Arginine and proline metabolism: 16, 18
- Transport reactions: 13, 25
- Histidine metabolism: 11, 12
- Other: 11, 16
- Methionine, cysteine, homoserine metabolism: 10, 11
- Lysine metabolism: 9, 11
- Demand reactions: 9, 0
- PHB metabolism: 6, 11
- Oxidative phosphorylation: 5, 36
- Purine metabolism: 5, 4
- Lipid metabolism - saturated fatty acids: 5, 15
- Co-factor metabolism: 4, 4
- Glutamine, glutamate, aspartate, asparagine, arginine, proline metabolism: 4, 5
- Polyphosphate: 4, 3
- GABA metabolism: 3, 6
- Glutathione metabolism: 3, 3
- Glycogen metabolism: 3, 6
- Lipid metabolism - glycerolipids: 2, 6
- Nitrogen fixation: 2, 16
- Lipid metabolism - unsaturated fatty acids: 2, 10
- Alanine metabolism: 1, 1
- myo-inositol catabolism: 1, 6
- Pyrimidine metabolism: 1, 2